FNED7-bin-6 (celawson87/reverseEcology): Phenylalanine, tyrosine and tryptophan biosynthesis
Organism: an organism or community that the file does not name
15 reactions and 14 genes.
The model file names no subsystems; reactions are grouped by the subsystem or pathway that their identifiers have in BiGG, VMH, KEGG or MetaCyc, so a group may be only a fragment of its pathway.

- NADP + Pretyrosine => NADPH + CO2 + L-Tyrosine in the cytosol. L arogenate NADP oxidoreductase (EC 1.3.1.78, 1.3.1.79), encoded by FNED7-bin-6_CDS_2450.
- ATP + Shikimate <=> ADP + H+ + 3-phosphoshikimate in the cytosol. ATP:shikimate 3-phosphotransferase (EC 2.7.1.71), encoded by FNED7-bin-6_CDS_2508.
- Phosphoenolpyruvate + 3-phosphoshikimate <=> Phosphate + 5-O--1-Carboxyvinyl-3-phosphoshikimate in the cytosol. Phosphoenolpyruvate 3 phosphoshikimate 5 O 1 carboxyvinyl transferase (EC 2.5.1.19), encoded by FNED7-bin-6_CDS_1480.
- 5-O--1-Carboxyvinyl-3-phosphoshikimate => Phosphate + Chorismate in the cytosol. 5 O 1 Carboxyvinyl 3 phosphoshikimate phosphate lyase chorismate forming (EC 4.2.3.5), encoded by FNED7-bin-6_CDS_2509.
- L-Glutamine + Chorismate => Pyruvate + L-Glutamate + H+ + Anthranilate in the cytosol. Chorismate pyruvate-lyase (amino-accepting) (EC 4.1.3.27), encoded by FNED7-bin-6_CDS_2222 and FNED7-bin-6_CDS_1707.
- NH3 + Chorismate => H2O + Pyruvate + H+ + Anthranilate in the cytosol. chorismate pyruvate lyase amino accepting anthranilate forming (EC 4.1.3.27), encoded by FNED7-bin-6_CDS_2222 and FNED7-bin-6_CDS_1707.
- NADP + Shikimate <=> NADPH + H+ + 3-Dehydroshikimate in the cytosol. Shikimate NADP 3 oxidoreductase (EC 1.1.1.25, 1.1.1.282), encoded by FNED7-bin-6_CDS_2511.
- H+ + Prephenate => H2O + CO2 + Phenylpyruvate in the cytosol. prephenate hydro lyase decarboxylating phenylpyruvate forming (EC 4.2.1.51, 4.2.1.91), encoded by FNED7-bin-6_CDS_2218.
- H2O + Phosphoenolpyruvate + D-Erythrose4-phosphate => Phosphate + DAHP in the cytosol. Phosphoenolpyruvate D erythrose 4 phosphate C 1 carboxyvinyltransferase phosphate hydrolysing 2 carboxy 2 oxoethyl forming (EC 2.5.1.54, 4.1.2.15), encoded by FNED7-bin-6_CDS_1771.
- DAHP => Phosphate + 5-Dehydroquinate in the cytosol. 2 Dehydro 3 deoxy D arabino heptonate 7 phosphate phosphate lyase cyclyzing (EC 4.2.3.4), encoded by FNED7-bin-6_CDS_2507.
- 5-Dehydroquinate => H2O + 3-Dehydroshikimate in the cytosol. 3-Dehydroquinate hydro-lyase (EC 4.2.1.10), encoded by FNED7-bin-6_CDS_2506.
- H+ + 1-(2-carboxyphenylamino)-1-deoxyribulose 5-phosphate => H2O + CO2 + Indoleglycerol phosphate in the cytosol. 1 2 Carboxyphenylamino 1 deoxy D ribulose 5 phosphate carboxy lyasecyclizing (EC 4.1.1.48), encoded by FNED7-bin-6_CDS_1705.
- Indoleglycerol phosphate <=> Glyceraldehyde3-phosphate + indol in the cytosol. 1S 2R 1 C indol 3 ylglycerol 3 phosphate D glyceraldehyde 3 phosphate lyase (EC 4.1.2.8, 4.2.1.20), encoded by FNED7-bin-6_CDS_1703 and FNED7-bin-6_CDS_1704.
- L-Serine + indol => H2O + L-Tryptophan in the cytosol. L serine hydro lyase adding indole L tryptophan forming (EC 4.2.1.122, 4.2.1.20), encoded by FNED7-bin-6_CDS_1704 and FNED7-bin-6_CDS_1703.
- NAD + Pretyrosine => NADH + CO2 + L-Tyrosine in the cytosol. L-arogenate:NAD+ oxidoreductase (EC 1.3.1.43, 1.3.1.79), encoded by FNED7-bin-6_CDS_2450.